One subsystem of Path2Models BMID000000141669, a genome-scale metabolic model of Geobacillus thermoglucosidasius (strain C56-YS93): 1 reaction and 1 gene.
The model assigns no subsystems; reactions are grouped by the KEGG pathway of their KEGG reaction, so a group may be only a fragment of its pathway. Arrows are two-way because the pipeline did not curate directions.

1. acetyl-CoA:demethylphosphinothricin N-acetyltransferase, EC 2.3.1.-
   H(+) + CoA + N-acetyl demethylphosphinothricin ⇌ acetyl-CoA(4-) + demethyl-phosphinothricin  (intracellular)
   Genes: Geoth_0647
   KEGG R08871

Subsystem: Phosphonate and phosphinate metabolism